Pathway: Nitrogen cycle - Halocatena salina
KEGG pathway haad01310
Organism: Halocatena salina (Prokaryotes > Archaea > Methanobacteriota > Halocatena)
The steps and any description are KEGG's general ones. This genome's genes are matched to them by orthology.
Class: Pathway map

[Assimilatory nitrate reduction, nitrate => ammonia (module M00531, complete in this genome)]
(1) Nitrate => Nitrite. Nitrite + Acceptor + H2O <=> Nitrate + Reduced acceptor (R00798, EC 1.7.99.-). Catalysed by assimilatory nitrate reductase catalytic subunit: MW046_15310.
(2) Nitrite => Ammonia. Ammonia + 2 H2O + 6 Oxidized ferredoxin <=> Nitrite + 6 Reduced ferredoxin + 6 H+ (R00790, EC 1.7.7.1). Catalysed by ferredoxin-nitrite reductase: MW046_02365, MW046_07625, MW046_15320.

[Modules complete in this genome]
- Assimilatory nitrate reduction, nitrate => ammonia (M00531)
